Glycine, serine and threonine metabolism in an organism or community that the file does not name
Subsystem of BbovisT2Bo (maureencarey/paradigm), a genome-scale metabolic model of an organism or community that the file does not name. It holds 4 reactions and 4 genes.
The model file names no subsystems; reactions are grouped by the subsystem or pathway that their identifiers have in BiGG, VMH, KEGG or MetaCyc, so a group may be only a fragment of its pathway.

- Glycine + H+ + Lipoylprotein -> S Aminomethyldihydrolipoylprotein + CO2 in the cytosol. Glycine-cleavage complex (EC 1.4.4.2), encoded by BBOV_IV007190-t26_1-p1.
- Dihydrolipoyl carrier protein LarG + NAD+ -> H+ + Lipoyl carrier protein LarG + NADH in the cytosol. Dihydrolipoamide dehydrogenase, encoded by BBOV_IV007190-t26_1-p1.
- 2-Oxobutanoate + CoA + NAD+ -> CO2 + NADH + Propanoyl-CoA in the cytosol. 2-Oxobutanoate dehydrogenase, cytosolic, encoded by (BBOV_II001300-t26_1-p1 and BBOV_III008200-t26_1-p1 and BBOV_IV007190-t26_1-p1 and BBOV_IV008190-t26_1-p1) or (BBOV_II001300-t26_1-p1 and BBOV_III008200-t26_1-p1 and BBOV_IV008190-t26_1-p1).
- S aminomethyldihydrolipoamide + 5,6,7,8-Tetrahydrofolate -> Dihydrolipoamide + 5,10-Methylenetetrahydrofolate + Ammonium in the cytosol. GCC2 (EC 2.1.2.10), no gene assigned.